Tyrosine metabolism in Enterococcus faecalis Merz89
Subsystem of AGORA2 Enterococcus faecalis Merz89, a genome-scale metabolic model of Enterococcus faecalis Merz89, version 2.01. It holds 5 reactions and 6 genes.

1. 3-Hydroxy-L-Tyrosine Carboxy-Lyase, EC 4.1.1.28
   L-dopa + proton → Carbon dioxide + Dopamine  (cytosol)
   Genes: 1169250.3.575.peg

2. prephenate dehydrogenase, EC 1.3.1.12
   Nicotinamide adenine dinucleotide + Prephenate → 3-(4-hydroxyphenyl)pyruvate + Carbon dioxide + Nicotinamide adenine dinucleotide - reduced  (cytosol)
   Genes: 1169250.3.1464_15.peg

3. Tyrosine Transaminase, EC 2.6.1.1, 2.6.1.5, 2.6.1.57, 2.6.1.9
   2-Oxoglutarate + L-tyrosine ⇌ 3-(4-hydroxyphenyl)pyruvate + L-glutamate  (cytosol)
   Genes: 1169250.3.171_21.peg or 1169250.3.2022_21.peg or 1169250.3.825_21.peg

4. PrephenateNADP+ oxidoreductase(decarboxylating), EC 1.3.1.13
   Nicotinamide adenine dinucleotide phosphate + Prephenate → 3-(4-hydroxyphenyl)pyruvate + Carbon dioxide + Nicotinamide adenine dinucleotide phosphate - reduced  (cytosol)
   Genes: WU3_RS06020

5. L-Tyrosine Carboxy-Lyase, EC 4.1.1.25, 4.1.1.28
   proton + L-tyrosine → Carbon dioxide + Tyramine  (cytosol)
   Genes: 1169250.3.575.peg